AGORA2 Lactobacillus paracasei subsp paracasei Lpp230: Xenobiotics metabolism
Organism: Lactobacillus paracasei subsp paracasei Lpp230
30 reactions and 26 genes.
Reactions are grouped by the subsystem they have in other AGORA2 strains.

1. 5-Amino-4-imidazole carboxylate synthase
   5-Aminoimidazole + CO2 <-> 4-Amino-5-imidazolecarboxylic acid + H+  (cytoplasm)
   Genes: WP_003568058.1

2. alcophosphamide:NAD+ oxidoreductase
   Aldophosphamide + H+ + NADH <-> Alcophosphamide + NAD+  (cytoplasm)
   Genes: LPP230_RS08520 or LPP230_RS10955 or LPP230_RS0112810

3. N(alpha)-Benzyloxycarbonyl-L-leucine urethanehydrolase
   N(alpha)-Benzyloxycarbonyl-L-leucine + H2O + H+ <-> Hydroxymethylbenzene|Phenylcarbinol|Phenylmethanol|Benzenemethanol|alpha-Hydroxytoluene|Benzyl alcohol + CO2 + L-leucine  (cytoplasm)
   Genes: WP_016384775.1 or LPP230_RS03885

4. 2-carboxybenzaldehyde dehydrogenase
   H2O + NAD+ + o-Formylbenzoic acid <-> 2 H+ + NADH + Phthalate  (cytoplasm)
   Genes: LPP230_RS01050 or WP_016385042.1

5. 3-Carboxy-2-hydroxymuconate semialdehyde decarboxylase
   2-Hydroxymuconate semialdehyde + CO2 <-> 3-Carboxy-2-hydroxymuconate semialdehyde + H+  (cytoplasm)
   Genes: WP_003568058.1

6. Cyanohydrin benzaldehyde-lyase
   Cyanohydrin <-> hydrogen cyanide + Ketone  (cytoplasm)
   Genes: WP_016384171.1

7. Bis(4-chlorophenyl)methane carboxylase
   Bis(4-chlorophenyl)methane + CO2 <-> Bis(4-chlorophenyl)acetate + H+  (cytoplasm)
   Genes: WP_003568058.1

8. cis-3-Chloro-2-propene-1-ol:NAD+ oxidoreductase
   cis-3-Chloro-2-propene-1-ol + NAD+ <-> cis-3-Chloroallyl aldehyde + H+ + NADH  (cytoplasm)
   Genes: LPP230_RS08520 or LPP230_RS10955 or LPP230_RS0112810

9. Dichloromethane chloride-lyase (chloride-hydrolysing)
   Dichloromethane + H2O <-> 2 Hydrochloric Acid + formaldehyde  (cytoplasm)
   Genes: LPP230_RS06770 or WP_003564144.1

10. formaldehyde:NAD+ oxidoreductase (mycothiol-formylating)
   formaldehyde + Mycothiol + NAD+ <-> H+ + NADH + S-Formylmycothiol  (cytoplasm)
   Genes: WP_016385042.1 or LPP230_RS01050

11. 5-deoxy-5-fluorocytidine aminohydrolase
   5-Deoxy-5-fluorocytidine + H2O + H+ <-> 5-Deoxy-5-fluorouridine + Ammonium  (cytoplasm)
   Genes: LPP230_RS05390

12. N-Formimino-L-aspartate hydroxylase
   N-Formimino-L-aspartate <-> H2O + Imidazolone acetate  (cytoplasm)
   Genes: LPP230_RS08350

13. 5-fluorouridine monophosphate:diphosphate phospho-alpha-D-ribosyl-transferase
   5-Fluorouracil + H+ + 5-Phospho-alpha-D-ribose 1-diphosphate <-> 5-Fluorouridine monophosphate + Diphosphate  (cytoplasm)
   Genes: LPP230_RS07120 or WP_016384525.1

14. ATP:guanidinoethyyl-methyl-phosphate phosphotransferase
   ATP + Guanidinoethyl methyl phosphate <-> ADP + H+ + N-Phosphoguanidinoethyl methyl phosphate  (cytoplasm)
   Genes: LPP230_RS10325

15. 2-hydroxybiphenyl-2-sulfinate sulfohydrolase
   H2O + 2-(2-Hydroxyphenyl)benzenesulfinate <-> 2-Hydroxybiphenyl + H+ + Sulfite  (cytoplasm)
   Genes: LPP230_RS07305 or WP_016384509.1 or LPP230_RS05710

16. 2-Hydroxy-cyclohexan-1-one amidohydrolase
   epsilon-Caprolactam + H2O <-> 6-Aminohexanoate  (cytoplasm)
   Genes: LPP230_RS08350

17. 2-Hydroxyisophthalate Decarboxylase
   H+ + 2-Hydroxy-1,3-benzenedicarboxylic acid <-> CO2 + Salicylic acid, o-Hydroxybenzoic acid  (cytoplasm)
   Genes: WP_003568058.1

18. Trichloroethanol:NAD+ Oxidoreductase, EC 1.1.1.1
   Chloral Hydrate + H+ + NADH -> Trichloroethanol + H2O + NAD+  (cytoplasm)
   Genes: LPP230_RS10955 or LPP230_RS0112810 or LPP230_RS08520

19. 4-Hydroxymethylsalicylaldehyde: NAD+ Oxidoreductase
   2-Hydroxy-4-hydroxymethyl-benzaldehyde + H2O + NAD+ <-> 4-Hydroxymethylsalicylate + 2 H+ + NADH  (cytoplasm)
   Genes: WP_016385042.1 or LPP230_RS01050

20. 1-Hydroxy-2-naphthaldehyde: NAD+ Oxidoreductase
   1-Hydroxy-2-naphthaldehyde + H2O + NAD+ <-> 1-Hydroxy-2-naphthoate + 2 H+ + NADH  (cytoplasm)
   Genes: LPP230_RS01050 or WP_016385042.1

21. 4-hydroxy-5-phenyltetrahydro-1,3-oxazin-2-one:NAD+ oxidoreductase
   4-Hydroxy-5-phenyltetrahydro-1,3-oxazin-2-one + NAD+ <-> 5-Phenyl-1,3-oxazinane-2,4-dione + H+ + NADH  (cytoplasm)
   Genes: LPP230_RS08520 or LPP230_RS10955 or LPP230_RS0112810

22. ATP:5-methyldeoxycytidine-5-phosphate phosphotransferase
   ATP + Deoxy-5-methylcytidylate <-> 5-Methyldeoxycytidine diphosphate + ADP  (cytoplasm)
   Genes: WP_003565806.1

23. 3-Methylsalicylaldehyde: NAD+ Oxidoreductase
   H2O + 2-Hydroxy-3-methylbenzaldehyde + NAD+ <-> 3-Methylsalicylate + 2 H+ + NADH  (cytoplasm)
   Genes: WP_016385042.1 or LPP230_RS01050

24. 1-Naphthaldehyde: NAD+ Oxidoreductase
   1-Naphthaldehyde + H2O + NAD+ <-> alpha-Naphthoic acid + 2 H+ + NADH  (cytoplasm)
   Genes: LPP230_RS01050 or WP_016385042.1

25. 2-Naphthaldehyde: NAD+ Oxidoreductase
   2-Naphthaldehyde + H2O + NAD+ <-> beta-Naphthoic acid + 2 H+ + NADH  (cytoplasm)
   Genes: LPP230_RS01050 or WP_016385042.1

26. 2-phenyl-1,3-propanediol monocarbamate:NAD+ oxidoreductase
   2-Phenyl-1,3-propanediol monocarbamate + NAD+ <-> 3-Carbamoyl-2-phenylpropionaldehyde + H+ + NADH  (cytoplasm)
   Genes: LPP230_RS08520 or LPP230_RS10955 or LPP230_RS0112810

27. ATP:streptomycin 6-phosphotransferase
   ATP + Streptomycin <-> ADP + Streptomycin 6-phosphate  (cytoplasm)
   Genes: LPP230_RS12105

28. trans-3-Chloro-2-propene-1-ol:NAD+ oxidoreductase
   NAD+ + trans-3-Chloro-2-propene-1-ol <-> H+ + NADH + trans-3-Chloroallyl aldehyde  (cytoplasm)
   Genes: LPP230_RS10955 or LPP230_RS0112810 or LPP230_RS08520

29. 6-thioinosine 5-monophosphate:NAD+ oxidoreductase
   6-Thioinosine 5-monophosphate + H2O + NAD+ <-> 6-Thioxanthine 5-monophosphate + H+ + NADH  (cytoplasm)
   Genes: WP_003562953.1

30. ATP:viomycin O-phosphotransferase
   ATP + Viomycin <-> ADP + H+ + O-Phosphoviomycin  (cytoplasm)
   Genes: LPP230_RS09860 or WP_003570166.1 or WP_003565665.1 or WP_003564476.1

Genes: WP_003568058.1, LPP230_RS08520, LPP230_RS10955, LPP230_RS0112810, WP_016384775.1, LPP230_RS03885, LPP230_RS01050, WP_016385042.1, WP_016384171.1, LPP230_RS06770, WP_003564144.1, LPP230_RS05390, LPP230_RS08350, LPP230_RS07120, WP_016384525.1, LPP230_RS10325, LPP230_RS07305, WP_016384509.1, LPP230_RS05710, WP_003565806.1, LPP230_RS12105, WP_003562953.1, LPP230_RS09860, WP_003570166.1, WP_003565665.1, WP_003564476.1